Redox Metabolism in an organism or community that the file does not name
Subsystem of 868 (emmaatlls/git_repository_emma), a genome-scale metabolic model of an organism or community that the file does not name. It holds 4 reactions and 4 genes.
The model file names no subsystems; reactions are grouped by the subsystem or pathway that their identifiers have in BiGG, VMH, KEGG or MetaCyc, so a group may be only a fragment of its pathway.

reaction | equation | compartment | EC | gene rule | PMID
Aldehyde dehydrogenase  formaldehyde  NAD | Formaldehyde + H2O + NAD+ => Formate + 2 H+ + NADH | cytosol | 1.2.1.46 | NCJNGA_03027 | -
Nitronate Monooxygenase | Ethanolamine + Reduced FMN + O2 => Acetaldehyde + FMN C17H19N4O9P + Nitrite + 6 H+ | cytosol | - | NCJNGA_01217 | -
CMCBTFL | Carboxymycobactin T (R=8 carbon, final carbon is carboxyl group) [cytosol] + Iron (Fe3+) [extracellular space] => Iron(III) chelated carboxymycobactin T (R=8 carbon, final carbon is carboxyl group) [cytosol] | several | - | NCJNGA_01048 and NCJNGA_03039 | -
CMCBTFU | Iron(III) chelated carboxymycobactin T (R=8 carbon, final carbon is carboxyl group) => Carboxymycobactin T (R=8 carbon, final carbon is carboxyl group) + Iron (Fe3+) + H+ | cytosol | - | NCJNGA_01048 and NCJNGA_03039 | -